Path2Models BMID000000140284: Sphingolipid metabolism
Organism: Brevundimonas subvibrioides (strain ATCC 15264 / DSM 4735 / LMG 14903 / NBRC 16000 / CB 81)
2 reactions and 1 gene.
The model assigns no subsystems; reactions are grouped by the KEGG pathway of their KEGG reaction, so a group may be only a fragment of its pathway. Arrows are two-way because the pipeline did not curate directions.

1. UDP-galactose:beta-D-glucosyl-(1<->1)-ceramide beta-1,4-galactosyltransferase (MNXR57570_i), EC 2.4.1.274, 2.4.1.275
   H(+) + UDP + lactosyl-N-acylsphingosine <=> beta-D-glucosyl-(1<->1)-ceramide + UDP-alpha-D-galactose  (intracellular)
   Genes: Bresu_2080

2. R06099 (MNXR59478_i), EC 3.2.1.23
   H2O + lactosyl-N-acylsphingosine <=> beta-D-glucosyl-(1<->1)-ceramide + D-galactopyranose  (intracellular)
   Genes: Bresu_2080